Cardiolipin Biosynthesis CL(i-12:0/i-20:0/i-12:0/a-25:0) (SMP0053759, PW054667)

Organism: Homo sapiens
Category: Disease

Summary
Cardiolipin (CL) is an important component of the inner mitochondrial membrane where it constitutes about 20% of the total lipid composition. It is essential for the optimal function of numerous enzymes that are involved in mitochondrial energy metabolism. (Wikipedia) Cardiolipin biosynthesis occurs mainly in the mitochondria, but there also exists an alternative synthesis route for CDP-diacylglycerol that takes place in the endoplasmic reticulum. This second route may supplement this pathway. All membrane-localized enzymes are coloured dark green in the image. First, dihydroxyacetone phosphate (or glycerone phosphate) from glycolysis is used by the cytosolic enzyme glycerol-3-phosphate dehydrogenase [NAD(+)] to synthesize sn-glycerol 3-phosphate. Second, the mitochondrial outer membrane enzyme glycerol-3-phosphate acyltransferase esterifies an acyl-group to the sn-1 position of sn-glycerol 3-phosphate to form 1-acyl-sn-glycerol 3-phosphate (lysophosphatidic acid or LPA). Third, the enzyme 1-acyl-sn-glycerol-3-phosphate acyltransferase converts LPA into phosphatidic acid (PA or 1,2-diacyl-sn-glycerol 3-phosphate) by esterifying an acyl-group to the sn-2 position of the glycerol backbone. PA is then transferred to the inner mitochondrial membrane to continue cardiolipin synthesis. Fourth, magnesium-dependent phosphatidate cytidylyltransferase catalyzes the conversion of PA into CDP-diacylglycerol. Fifth, CDP-diacylglycerol--glycerol-3-phosphate 3-phosphatidyltransferase synthesizes phosphatidylglycerophosphate (PGP). Sixth, phosphatidylglycerophosphatase and protein-tyrosine phosphatase dephosphorylates PGP to form phosphatidylglycerol (PG). Last, cardiolipin synthase catalyzes the synthesis of cardiolipin by transferring a phosphatidyl group from a second CDP-diacylglycerol to PG. It requires a divalent metal cation cofactor. Newly synthesized cardiolipins undergo remodeling, a process carried out by the enzyme tafazzin. A mutated tafazzin gene disrupts this post-synthetic remodeling and causes Barth syndrome (BTHS), an X-linked human disease (PMID: 16973164). BTHS patients seem to lack acyl specificity and consequently, many potential cardiolipin species can exist (PMID: 16226238).

Proteins
Phosphatidate cytidylyltransferase 2 (CDS2, O95674); Cardiolipin synthase (CRLS1, Q9UJA2); CDP-diacylglycerol--glycerol-3-phosphate 3-phosphatidyltransferase, mitochondrial (PGS1, Q32NB8); Glycerol-3-phosphate acyltransferase 1, mitochondrial (GPAM, Q9HCL2); Glycerol-3-phosphate dehydrogenase [NAD(+)], cytoplasmic (GPD1, P21695); Phosphatidylglycerophosphatase and protein-tyrosine phosphatase 1 (PTPMT1, Q8WUK0); 1-acyl-sn-glycerol-3-phosphate acyltransferase epsilon (AGPAT5, Q9NUQ2)

Metabolites
CDP-DG(i-12:0/a-25:0); CDP-DG(i-12:0/i-20:0); CL(i-12:0/i-20:0/i-12:0/a-25:0); Coenzyme A; Cytidine monophosphate; Cytidine triphosphate; Dihydroxyacetone phosphate; Glycerol 3-phosphate; Hydrogen Ion; Isododecanoyl-CoA; Isoeicosanoyl-CoA; LPA(i-12:0/0:0); NAD; NADH; PA(i-12:0/i-20:0); PG(i-12:0/i-20:0); PGP(i-12:0/i-20:0); Phosphate; Pyrophosphate; Water

Reactions and transport
1. NADH + Dihydroxyacetone phosphate + Hydrogen Ion => NAD + Glycerol 3-phosphate; catalyst: Glycerol-3-phosphate dehydrogenase [NAD(+)], cytoplasmic (GPD1)
2. Isododecanoyl-CoA + Glycerol 3-phosphate => Coenzyme A + LPA(i-12:0/0:0); catalyst: Glycerol-3-phosphate acyltransferase 1, mitochondrial (GPAM)
3. LPA(i-12:0/0:0) + Isoeicosanoyl-CoA => Coenzyme A + PA(i-12:0/i-20:0); catalyst: 1-acyl-sn-glycerol-3-phosphate acyltransferase epsilon (AGPAT5)
4. Cytidine triphosphate + PA(i-12:0/i-20:0) => CDP-DG(i-12:0/i-20:0) + Pyrophosphate; catalyst: Phosphatidate cytidylyltransferase 2 (CDS2); EC 2.7.7.41
5. CDP-DG(i-12:0/i-20:0) + Glycerol 3-phosphate => Cytidine monophosphate + PGP(i-12:0/i-20:0); catalyst: CDP-diacylglycerol--glycerol-3-phosphate 3-phosphatidyltransferase, mitochondrial (PGS1); EC 2.7.8.5
6. Water + PGP(i-12:0/i-20:0) => Phosphate + PG(i-12:0/i-20:0); catalyst: Phosphatidylglycerophosphatase and protein-tyrosine phosphatase 1 (PTPMT1)
7. CDP-DG(i-12:0/a-25:0) + PG(i-12:0/i-20:0) => Cytidine monophosphate + CL(i-12:0/i-20:0/i-12:0/a-25:0); catalyst: Cardiolipin synthase (CRLS1)

Linked pathways
Glycolysis via Dihydroxyacetone phosphate

References
PMID 16678169, PMID 21173190, PMID 22409430, PMID 18238778, PMID 16460752, PMID 24549054, PMID 7772607, PMID 14702039, PMID 17974005